KBase model GCF_000397205.1: Transport, Outer Membrane Porin
Organism: Pseudomonas protegens CHA0
3 reactions and 7 genes.
The model file names no subsystems; reactions are grouped by the subsystem or pathway that their identifiers have in BiGG, VMH, KEGG or MetaCyc, so a group may be only a fragment of its pathway.

reaction | equation | compartment | EC | gene rule | PMID
NMN permease | Nicotinamide ribonucleotide [extracellular space] ⇌ Nicotinamide ribonucleotide [cytosol] | several | - | PFLCHA0_RS15715 | -
FE3t4 | fe3 [extracellular space] → fe3 [cytosol] | several | - | PFLCHA0_RS16390 and PFLCHA0_RS16395 and PFLCHA0_RS16385 | -
Potassium uptake | K+ [extracellular space] ⇌ K+ [cytosol] | several | 1.A.1.-.- | PFLCHA0_RS02470 and PFLCHA0_RS22265 and PFLCHA0_RS27355 | -

Genes: PFLCHA0_RS15715, PFLCHA0_RS16390, PFLCHA0_RS16395, PFLCHA0_RS16385, PFLCHA0_RS02470, PFLCHA0_RS22265, PFLCHA0_RS27355